Pathway: Microbial metabolism in diverse environments - Grimontia hollisae (part 2 of 2)
KEGG pathway gho01120
Organism: Grimontia hollisae (Prokaryotes > Bacteria > other Gammaproteobacteria > Grimontia)
Genes are placed on KEGG's reference pathway by orthology. The organism may not use every step.

Further reactions
Acetaldehyde <=> Acetate. Acetaldehyde + NADP+ + H2O <=> Acetate + NADPH + H+ (R00711, EC 1.2.1.-). Catalysed by aldehyde dehydrogenase: AL542_11385.
Glycolate <=> Glyoxylate. Glycolate + NAD+ <=> Glyoxylate + NADH + H+ (R00717, EC 1.1.1.29). Catalysed by glycerate dehydrogenase: AL542_11680.
Fumarate + Acetoacetate <=> 4-Fumarylacetoacetate. Acetoacetate + Fumarate <=> 4-Fumarylacetoacetate + H2O (R01364, EC 3.7.1.2). Catalysed by fumarylacetoacetate (FAA) hydrolase: AL542_10995.
(S)-Malate <=> Glyoxylate. (S)-Malate + CoA <=> Acetyl-CoA + H2O + Glyoxylate (R00472, EC 2.3.3.9). Catalysed by malate synthase: AL542_12960.
Pyruvate <=> Phosphoenolpyruvate. ATP + Pyruvate <=> ADP + Phosphoenolpyruvate (R00200, EC 2.7.1.40). Catalysed by pyruvate kinase: AL542_11785, pyk (AL542_14855).
Pyruvate <=> Acetyl-CoA. Pyruvate + CoA + NAD+ <=> Acetyl-CoA + CO2 + NADH + H+ (R00209, EC 1.2.1.104). Catalysed by pyruvate dehydrogenase E1 component: aceE (AL542_07360); dihydrolipoyl dehydrogenase: lpdA (AL542_07350), AL542_08420; pyruvate dehydrogenase E2 component (dihydrolipoyllysine-residue acetyltransferase): aceF (AL542_07355), AL542_16435.
Pyruvate <=> Acetyl-CoA. Acetyl-CoA + Formate <=> CoA + Pyruvate (R00212, EC 2.3.1.54). Catalysed by formate C-acetyltransferase: pflB (AL542_13765).
Succinate semialdehyde <=> Succinate. Succinate semialdehyde + NAD+ + H2O <=> Succinate + NADH + H+ (R00713, EC 1.2.1.16). Catalysed by succinate-semialdehyde dehydrogenase / glutarate-semialdehyde dehydrogenase: gabD, AL542_16430.
Succinate semialdehyde <=> Succinate. Succinate semialdehyde + NADP+ + H2O <=> Succinate + NADPH + H+ (R00714, EC 1.2.1.16, 1.2.1.79). Catalysed by succinate-semialdehyde dehydrogenase / glutarate-semialdehyde dehydrogenase: gabD, AL542_16430.
L-Glutamate <=> L-Glutamine. 2 L-Glutamate + NADP+ <=> L-Glutamine + 2-Oxoglutarate + NADPH + H+ (R00114, EC 1.4.1.13). Catalysed by glutamate synthase (NADPH) large chain: AL542_12265, AL542_12275; glutamate synthase (NADPH) small chain: AL542_12260, gltD.
L-Glutamate <=> 2-Oxoglutarate. L-Glutamate + NAD+ + H2O <=> 2-Oxoglutarate + Ammonia + NADH + H+ (R00243, EC 1.4.1.2). Catalysed by glutamate dehydrogenase: AL542_17010.
2-Oxoglutarate <=> Succinyl-CoA. 2-Oxoglutarate + CoA + NAD+ <=> Succinyl-CoA + CO2 + NADH + H+ (R08549, EC 1.2.1.105). Catalysed by 2-oxoglutarate dehydrogenase E1 component: AL542_04455; dihydrolipoyl dehydrogenase: lpdA, AL542_08420; 2-oxoglutarate dehydrogenase E2 component (dihydrolipoamide succinyltransferase): AL542_04450.
4-Aminobutanoate <=> Succinate semialdehyde. 4-Aminobutanoate + 2-Oxoglutarate <=> Succinate semialdehyde + L-Glutamate (R01648, EC 2.6.1.19). Catalysed by 4-aminobutyrate aminotransferase / (S)-3-amino-2-methylpropionate transaminase / 5-aminovalerate transaminase: gabT.
L-Glutamate <=> L-Glutamyl-tRNA(Glu). tRNA(Glu) + L-Glutamate + ATP <=> L-Glutamyl-tRNA(Glu) + Diphosphate + AMP (R05578, EC 6.1.1.17). Catalysed by glutamyl-tRNA synthetase: AL542_05590.
L-Glutamyl-tRNA(Glu) <=> (S)-4-Amino-5-oxopentanoate. L-Glutamyl-tRNA(Glu) + NADPH + H+ <=> (S)-4-Amino-5-oxopentanoate + tRNA(Glu) + NADP+ (R04109, EC 1.2.1.70). Catalysed by glutamyl-tRNA reductase: AL542_13500.
(S)-4-Amino-5-oxopentanoate <=> 5-Aminolevulinate. 5-Aminolevulinate <=> (S)-4-Amino-5-oxopentanoate (R02272, EC 5.4.3.8). Catalysed by glutamate-1-semialdehyde 2,1-aminomutase: hemL (AL542_12205).
5-Aminolevulinate <=> Porphobilinogen. 2 5-Aminolevulinate <=> Porphobilinogen + 2 H2O (R00036, EC 4.2.1.24). Catalysed by porphobilinogen synthase: AL542_10045.
Porphobilinogen <=> Hydroxymethylbilane. 4 Porphobilinogen + H2O <=> Hydroxymethylbilane + 4 Ammonia (R00084, EC 2.5.1.61). Catalysed by hydroxymethylbilane synthase: AL542_10080.
Hydroxymethylbilane <=> Uroporphyrinogen III. Hydroxymethylbilane <=> Uroporphyrinogen III + H2O (R03165, EC 4.2.1.75). Catalysed by uroporphyrinogen-III synthase: AL542_10075.
Uroporphyrinogen III <=> Precorrin 2. 2 S-Adenosyl-L-methionine + Uroporphyrinogen III <=> 2 S-Adenosyl-L-homocysteine + Precorrin 2 (R03194, EC 2.1.1.107). Catalysed by uroporphyrin-III C-methyltransferase / precorrin-2 dehydrogenase / sirohydrochlorin ferrochelatase: cobA (AL542_11520); uroporphyrin-III C-methyltransferase: AL542_10070.
Precorrin 2 <=> Sirohydrochlorin. Precorrin 2 + NAD+ <=> Sirohydrochlorin + NADH + H+ (R03947, EC 1.3.1.76). Catalysed by uroporphyrin-III C-methyltransferase / precorrin-2 dehydrogenase / sirohydrochlorin ferrochelatase: cobA.
Isocitrate <=> Glyoxylate. Isocitrate <=> Succinate + Glyoxylate (R00479, EC 4.1.3.1). Catalysed by isocitrate/methylisocitrate lyase: AL542_12965.
3-Phospho-D-glycerate <=> 3-Phosphonooxypyruvate. 3-Phospho-D-glycerate + NAD+ <=> 3-Phosphonooxypyruvate + NADH + H+ (R01513, EC 1.1.1.95). Catalysed by D-3-phosphoglycerate dehydrogenase / 2-oxoglutarate reductase: AL542_06810.
Glycerone phosphate <=> Methylglyoxal. Glycerone phosphate <=> Methylglyoxal + Orthophosphate (R01016, EC 4.2.3.3). Catalysed by methylglyoxal synthase: AL542_15380.
D-Ribose 5-phosphate <=> 5-Phospho-alpha-D-ribose 1-diphosphate. ATP + D-Ribose 5-phosphate <=> AMP + 5-Phospho-alpha-D-ribose 1-diphosphate (R01049, EC 2.7.6.1). Catalysed by ribose-phosphate pyrophosphokinase: AL542_13485.
L-Lysine <=> N6-Hydroxy-L-lysine. L-Lysine + Oxygen + NADPH + H+ <=> N6-Hydroxy-L-lysine + NADP+ + H2O (R00448, EC 1.14.13.59). Catalysed by lysine N6-hydroxylase: AL542_16535.
N6-Hydroxy-L-lysine <=> N6-Acetyl-N6-hydroxy-L-lysine. Acetyl-CoA + N6-Hydroxy-L-lysine <=> CoA + N6-Acetyl-N6-hydroxy-L-lysine (R03168, EC 2.3.1.102). Catalysed by acetyl CoA:N6-hydroxylysine acetyl transferase: AL542_16545.
N6-Acetyl-N6-hydroxy-L-lysine <=> N2-Citryl-N6-acetyl-N6-hydroxy-L-lysine. Citrate + N6-Acetyl-N6-hydroxy-L-lysine + ATP <=> N2-Citryl-N6-acetyl-N6-hydroxy-L-lysine + AMP + Diphosphate (R10090, EC 6.3.2.38). Catalysed by N2-citryl-N6-acetyl-N6-hydroxylysine synthase: AL542_16550.
N2-Citryl-N6-acetyl-N6-hydroxy-L-lysine <=> Aerobactin. N2-Citryl-N6-acetyl-N6-hydroxy-L-lysine + N6-Acetyl-N6-hydroxy-L-lysine + ATP <=> Aerobactin + AMP + Diphosphate (R10091, EC 6.3.2.39). Catalysed by aerobactin synthase: AL542_16540.
Glutaconyl-1-CoA <=> Crotonoyl-CoA. Glutaconyl-1-CoA <=> Crotonoyl-CoA + CO2 (R03028, EC 1.3.8.6, 7.2.4.5). Catalysed by carboxybiotin decarboxylase: AL542_06680.
L-Serine <=> O-Acetyl-L-serine. L-Serine + Acetyl-CoA <=> O-Acetyl-L-serine + CoA (R00586, EC 2.3.1.30). Catalysed by serine O-acetyltransferase: AL542_08600.
Hydrogen sulfide + O-Acetyl-L-serine <=> Acetate + L-Cysteine. O-Acetyl-L-serine + Hydrogen sulfide <=> L-Cysteine + Acetate (R00897, EC 2.5.1.47). Catalysed by cysteine synthase: cysK (AL542_05645), AL542_13850.
L-Serine <=> 5,10-Methylenetetrahydromethanopterin. L-Serine + 5,6,7,8-Tetrahydromethanopterin <=> 5,10-Methylenetetrahydromethanopterin + Glycine + H2O (R09099, EC 2.1.2.1). Catalysed by glycine hydroxymethyltransferase: glyA.
2-Phospho-D-glycerate <=> 3-Phospho-D-glycerate (R01518, EC 5.4.2.12). Catalysed by 2,3-bisphosphoglycerate-independent phosphoglycerate mutase: AL542_08620.
alpha-D-Glucose 6-phosphate <=> beta-D-Fructose 6-phosphate (R02740, EC 5.3.1.9). Catalysed by glucose-6-phosphate isomerase: AL542_11295.
Homogentisate <=> 4-Maleylacetoacetate. Homogentisate + Oxygen <=> 4-Maleylacetoacetate (R02519, EC 1.13.11.5). Catalysed by homogentisate 1,2-dioxygenase: AL542_11000.
4-Maleylacetoacetate <=> 4-Fumarylacetoacetate (R03181, EC 5.2.1.2). Catalysed by maleylacetoacetate isomerase: maiA (AL542_10990).
4-Hydroxybenzoate <=> Phenol. 4-Hydroxybenzoate <=> Phenol + CO2 (R01238, EC 4.1.1.61). Catalysed by flavin prenyltransferase: AL542_11585.
Formate <=> CO2. Formate + NAD+ <=> H+ + CO2 + NADH (R00519, EC 1.17.1.9). Catalysed by formate dehydrogenase major subunit: AL542_00685, AL542_04230; formate dehydrogenase iron-sulfur subunit: AL542_00680, AL542_04225; formate dehydrogenase subunit delta: AL542_00690; formate dehydrogenase subunit gamma: AL542_00675, AL542_04220.
S-(Hydroxymethyl)glutathione <=> S-Formylglutathione. S-(Hydroxymethyl)glutathione + NAD+ <=> S-Formylglutathione + NADH + H+ (R06983, EC 1.1.1.284). Catalysed by S-(hydroxymethyl)glutathione dehydrogenase / alcohol dehydrogenase: AL542_05950.
S-Formylglutathione <=> Formate. S-Formylglutathione + H2O <=> Formate + Glutathione (R00527, EC 3.1.2.12). Catalysed by S-formylglutathione hydrolase: fghA (AL542_05955).
D-Gluconic acid <=> 6-Phospho-D-gluconate. ATP + D-Gluconic acid <=> ADP + 6-Phospho-D-gluconate (R01737, EC 2.7.1.12). Catalysed by gluconokinase: idnK (AL542_08790).
L-Aspartate 4-semialdehyde <=> (2S,4S)-4-Hydroxy-2,3,4,5-tetrahydrodipicolinate. L-Aspartate 4-semialdehyde + Pyruvate <=> (2S,4S)-4-Hydroxy-2,3,4,5-tetrahydrodipicolinate + H2O (R10147, EC 4.3.3.7). Catalysed by 4-hydroxy-tetrahydrodipicolinate synthase: AL542_05755.
5-Hydroxyectoine <=> (2S,3S)-2-Acetamido-3-hydroxy-4-aminobutyrate. 5-Hydroxyectoine + H2O <=> (2S,3S)-2-Acetamido-3-hydroxy-4-aminobutyrate (R13638, EC 3.5.4.44). Catalysed by ectoine hydrolase: doeA.
(2S,3S)-2-Acetamido-3-hydroxy-4-aminobutyrate <=> 4-Amino-L-allothreonine. (2S,3S)-2-Acetamido-3-hydroxy-4-aminobutyrate + H2O <=> 4-Amino-L-allothreonine + Acetate (R13639, EC 3.5.1.125). Catalysed by N2-acetyl-L-2,4-diaminobutanoate deacetylase: doeB.
3-Hydroxypimeloyl-CoA <=> 3-Oxopimeloyl-CoA. 3-Hydroxypimeloyl-CoA + NAD+ <=> 3-Oxopimeloyl-CoA + NADH + H+ (R05305, EC 1.1.1.35). Catalysed by 3-hydroxyacyl-CoA dehydrogenase / enoyl-CoA hydratase / 3-hydroxybutyryl-CoA epimerase: fadJ; 3-hydroxyacyl-CoA dehydrogenase / enoyl-CoA hydratase / 3-hydroxybutyryl-CoA epimerase / enoyl-CoA isomerase: fadB.
3-Oxopimeloyl-CoA <=> Glutaryl-CoA. 3-Oxopimeloyl-CoA + CoA <=> Glutaryl-CoA + Acetyl-CoA (R05586, EC 2.3.1.16). Catalysed by acetyl-CoA acyltransferase: fadI, fadA.
5-Hydroxyisourate <=> 5-Hydroxy-2-oxo-4-ureido-2,5-dihydro-1H-imidazole-5-carboxylate. 5-Hydroxyisourate + H2O <=> 5-Hydroxy-2-oxo-4-ureido-2,5-dihydro-1H-imidazole-5-carboxylate (R06601, EC 3.5.2.17). Catalysed by 5-hydroxyisourate hydrolase: uraH (AL542_15035).
Urea <=> HCO3- + Ammonia. Urea + 2 H2O <=> HCO3- + 2 Ammonia (R13420, EC 3.5.1.5). Catalysed by urease subunit alpha: ureC (AL542_01590); urease subunit beta: AL542_01585; urease subunit gamma: ureA (AL542_01580).
Ammonia <=> L-Glutamine. ATP + L-Glutamate + Ammonia <=> ADP + Orthophosphate + L-Glutamine (R00253, EC 6.3.1.2). Catalysed by glutamine synthetase: glnA (AL542_10250).
3'-Phosphoadenylyl sulfate <=> Adenylyl sulfate. 3'-Phosphoadenylyl sulfate + H2O <=> Adenylyl sulfate + Orthophosphate (R00508, EC 3.1.3.7). Catalysed by 3'(2'), 5'-bisphosphate nucleotidase: cysQ (AL542_10370).
O-Succinyl-L-homoserine + Hydrogen sulfide <=> L-Homocysteine + Succinate (R01288, EC 2.5.1.48). Catalysed by cystathionine gamma-synthase: metB (AL542_08470).
Hydrogen sulfide <=> Sulfur. Hydrogen sulfide + NAD+ <=> Sulfur + NADH + H+ (R10419, EC 1.8.1.18). Catalysed by CoA-dependent NAD(P)H sulfur oxidoreductase: AL542_17550.
Hydrogen sulfide <=> Sulfur. Hydrogen sulfide + NADP+ <=> Sulfur + NADPH + H+ (R10438, EC 1.8.1.18). Catalysed by CoA-dependent NAD(P)H sulfur oxidoreductase: AL542_17550.
Thiosulfate <=> Sulfite. Thiosulfate + Cyanide ion <=> Sulfite + Thiocyanate (R01931, EC 2.8.1.1). Catalysed by thiosulfate/3-mercaptopyruvate sulfurtransferase: AL542_01790; thiosulfate sulfurtransferase: AL542_09180.
Thiosulfate <=> Tetrathionate. Tetrathionate + 2 e- <=> 2 Thiosulfate (R10150). Catalysed by tetrathionate reductase subunit B: AL542_16500.
D-Glucose 1-phosphate <=> UDP-glucose. UTP + D-Glucose 1-phosphate <=> Diphosphate + UDP-glucose (R00289, EC 2.7.7.9). Catalysed by UTP--glucose-1-phosphate uridylyltransferase: galU (AL542_07945).
UDP-glucose <=> UDP-glucuronate. UDP-glucose + H2O + 2 NAD+ <=> UDP-glucuronate + 2 NADH + 2 H+ (R00286, EC 1.1.1.22). Catalysed by UDPglucose 6-dehydrogenase: AL542_17420.
O-Phospho-L-serine <=> L-Serine. O-Phospho-L-serine + H2O <=> L-Serine + Orthophosphate (R00582, EC 3.1.3.3). Catalysed by phosphoserine phosphatase: serB (AL542_12750).
Ethanol <=> Acetaldehyde. Ethanol + NAD+ <=> Acetaldehyde + NADH + H+ (R00754, EC 1.1.1.1). Catalysed by S-(hydroxymethyl)glutathione dehydrogenase / alcohol dehydrogenase: AL542_05950; acetaldehyde dehydrogenase / alcohol dehydrogenase: AL542_04110; alcohol dehydrogenase: AL542_02345.
D-Fructose 1-phosphate <=> Glycerone phosphate. D-Fructose 1-phosphate <=> Glycerone phosphate + D-Glyceraldehyde (R02568, EC 4.1.2.13). Catalysed by fructose-bisphosphate aldolase, class II: AL542_06995, AL542_16840.
alpha-D-Glucose <=> beta-D-Glucose (R01602, EC 5.1.3.3). Catalysed by aldose 1-epimerase: galM (AL542_16030).
D-Glucose 1-phosphate <=> alpha-D-Glucose 6-phosphate (R00959, EC 5.4.2.2). Catalysed by phosphoglucomutase: AL542_04495.
Butanal <=> Butanoyl-CoA. Butanal + CoA + NAD+ <=> Butanoyl-CoA + NADH + H+ (R01172, EC 1.2.1.10). Catalysed by acetaldehyde dehydrogenase / alcohol dehydrogenase: AL542_04110.
Butanoyl-CoA <=> Crotonoyl-CoA. Butanoyl-CoA + NAD+ <=> Crotonoyl-CoA + NADH + H+ (R01171, EC 1.3.1.44). Catalysed by enoyl-[acyl-carrier protein] reductase / trans-2-enoyl-CoA reductase (NAD+): AL542_14880.
myo-Inositol <=> 2,4,6/3,5-Pentahydroxycyclohexanone. myo-Inositol + NAD+ <=> 2,4,6/3,5-Pentahydroxycyclohexanone + NADH + H+ (R01183, EC 1.1.1.18). Catalysed by myo-inositol 2-dehydrogenase / D-chiro-inositol 1-dehydrogenase: iolG (AL542_13960).
Benzoyl phosphate <=> Benzoate. Benzoyl phosphate + H2O <=> Benzoate + Orthophosphate (R01421, EC 3.6.1.7). Catalysed by acylphosphatase: AL542_15460.
Pyridoxamine <=> Pyridoxal. Pyridoxamine + H2O + Oxygen <=> Pyridoxal + Ammonia + Hydrogen peroxide (R01710, EC 1.4.3.5). Catalysed by pyridoxamine 5'-phosphate oxidase: pdxH (AL542_00200).
Pyridoxine <=> Pyridoxal. Pyridoxine + Oxygen <=> Pyridoxal + Hydrogen peroxide (R01711, EC 1.4.3.5). Catalysed by pyridoxamine 5'-phosphate oxidase: pdxH.
L-Homoserine <=> O-Phospho-L-homoserine. ATP + L-Homoserine <=> ADP + O-Phospho-L-homoserine (R01771, EC 2.7.1.39). Catalysed by homoserine kinase: AL542_12325.
O-Phospho-L-homoserine <=> L-Threonine. O-Phospho-L-homoserine + H2O <=> L-Threonine + Orthophosphate (R01466, EC 4.2.3.1). Catalysed by threonine synthase: AL542_12330.
L-Threonine <=> Glycine. L-Threonine <=> Glycine + Acetaldehyde (R00751, EC 4.1.2.48). Catalysed by threonine aldolase: AL542_15105.
L-Homoserine <=> L-Aspartate 4-semialdehyde. L-Homoserine + NAD+ <=> L-Aspartate 4-semialdehyde + NADH + H+ (R01773, EC 1.1.1.3). Catalysed by bifunctional aspartokinase / homoserine dehydrogenase 1: AL542_12320; bifunctional aspartokinase / homoserine dehydrogenase 2: metL.
L-Homoserine <=> L-Aspartate 4-semialdehyde. L-Homoserine + NADP+ <=> L-Aspartate 4-semialdehyde + NADPH + H+ (R01775, EC 1.1.1.3). Catalysed by bifunctional aspartokinase / homoserine dehydrogenase 1: AL542_12320; bifunctional aspartokinase / homoserine dehydrogenase 2: metL.
L-Homoserine <=> O-Succinyl-L-homoserine. Succinyl-CoA + L-Homoserine <=> CoA + O-Succinyl-L-homoserine (R01777, EC 2.3.1.46). Catalysed by homoserine O-succinyltransferase/O-acetyltransferase: AL542_07980.
Trimethylamine N-oxide <=> Trimethylamine. Trimethylamine + 2 Ferricytochrome c + H2O <=> Trimethylamine N-oxide + 2 Ferrocytochrome c + 2 H+ (R02560, EC 1.7.2.3). Catalysed by trimethylamine-N-oxide reductase (cytochrome c): torA (AL542_00075), AL542_17755.
N-Succinyl-LL-2,6-diaminoheptanedioate <=> LL-2,6-Diaminoheptanedioate. N-Succinyl-LL-2,6-diaminoheptanedioate + H2O <=> Succinate + LL-2,6-Diaminoheptanedioate (R02734, EC 3.5.1.18). Catalysed by succinyl-diaminopimelate desuccinylase: dapE (AL542_05730).
LL-2,6-Diaminoheptanedioate <=> meso-2,6-Diaminoheptanedioate (R02735, EC 5.1.1.7). Catalysed by diaminopimelate epimerase: AL542_10100.
meso-2,6-Diaminoheptanedioate <=> L-Lysine. meso-2,6-Diaminoheptanedioate <=> L-Lysine + CO2 (R00451, EC 4.1.1.20). Catalysed by diaminopimelate decarboxylase: lysA (AL542_10095).
D-Fructose <=> D-Fructose 1-phosphate. Protein N(pi)-phospho-L-histidine + D-Fructose <=> Protein histidine + D-Fructose 1-phosphate (R03232, EC 2.7.1.202). Catalysed by fructose PTS system EIIB component: AL542_04020; fructose PTS system EIIBC or EIIC component: AL542_17130.
7-Methyl-3-oxo-6-octenoyl-CoA <=> 5-Methylhex-4-enoyl-CoA + Acetyl-CoA. 7-Methyl-3-oxo-6-octenoyl-CoA + CoA <=> 5-Methylhex-4-enoyl-CoA + Acetyl-CoA (R08091, EC 2.3.1.16). Catalysed by acetyl-CoA acyltransferase: fadI, fadA.
(2E)-5-Methylhexa-2,4-dienoyl-CoA <=> 3-Hydroxy-5-methylhex-4-enoyl-CoA. (2E)-5-Methylhexa-2,4-dienoyl-CoA + H2O <=> 3-Hydroxy-5-methylhex-4-enoyl-CoA (R08093, EC 4.2.1.17). Catalysed by 3-hydroxyacyl-CoA dehydrogenase / enoyl-CoA hydratase / 3-hydroxybutyryl-CoA epimerase: fadJ; 3-hydroxyacyl-CoA dehydrogenase / enoyl-CoA hydratase / 3-hydroxybutyryl-CoA epimerase / enoyl-CoA isomerase: fadB.
3-Hydroxy-5-methylhex-4-enoyl-CoA <=> 5-Methyl-3-oxo-4-hexenoyl-CoA. 3-Hydroxy-5-methylhex-4-enoyl-CoA + NAD+ <=> 5-Methyl-3-oxo-4-hexenoyl-CoA + NADH + H+ (R08094, EC 1.1.1.35). Catalysed by 3-hydroxyacyl-CoA dehydrogenase / enoyl-CoA hydratase / 3-hydroxybutyryl-CoA epimerase: fadJ; 3-hydroxyacyl-CoA dehydrogenase / enoyl-CoA hydratase / 3-hydroxybutyryl-CoA epimerase / enoyl-CoA isomerase: fadB.
5-Methyl-3-oxo-4-hexenoyl-CoA <=> 3-Methylcrotonyl-CoA. 5-Methyl-3-oxo-4-hexenoyl-CoA + CoA <=> 3-Methylcrotonyl-CoA + Acetyl-CoA (R08095, EC 2.3.1.16). Catalysed by acetyl-CoA acyltransferase: fadI, fadA.
O-Phospho-L-serine <=> 3-Phosphonooxypyruvate. O-Phospho-L-serine + 2-Oxoglutarate <=> 3-Phosphonooxypyruvate + L-Glutamate (R04173, EC 2.6.1.52). Catalysed by phosphoserine aminotransferase: AL542_14735.
2,3,4,5-Tetrahydrodipicolinate <=> (2S,4S)-4-Hydroxy-2,3,4,5-tetrahydrodipicolinate. 2,3,4,5-Tetrahydrodipicolinate + NAD+ + H2O <=> (2S,4S)-4-Hydroxy-2,3,4,5-tetrahydrodipicolinate + NADH + H+ (R04198, EC 1.17.1.8). Catalysed by 4-hydroxy-tetrahydrodipicolinate reductase: AL542_12535.
2,3,4,5-Tetrahydrodipicolinate <=> (2S,4S)-4-Hydroxy-2,3,4,5-tetrahydrodipicolinate. 2,3,4,5-Tetrahydrodipicolinate + NADP+ + H2O <=> (2S,4S)-4-Hydroxy-2,3,4,5-tetrahydrodipicolinate + NADPH + H+ (R04199, EC 1.17.1.8). Catalysed by 4-hydroxy-tetrahydrodipicolinate reductase: AL542_12535.
2,3,4,5-Tetrahydrodipicolinate <=> N-Succinyl-2-L-amino-6-oxoheptanedioate. Succinyl-CoA + 2,3,4,5-Tetrahydrodipicolinate + H2O <=> CoA + N-Succinyl-2-L-amino-6-oxoheptanedioate (R04365, EC 2.3.1.117). Catalysed by 2,3,4,5-tetrahydropyridine-2,6-dicarboxylate N-succinyltransferase: dapD (AL542_06310).
N-Succinyl-LL-2,6-diaminoheptanedioate <=> N-Succinyl-2-L-amino-6-oxoheptanedioate. N-Succinyl-LL-2,6-diaminoheptanedioate + 2-Oxoglutarate <=> N-Succinyl-2-L-amino-6-oxoheptanedioate + L-Glutamate (R04475, EC 2.6.1.17). Catalysed by acetylornithine/N-succinyldiaminopimelate aminotransferase: AL542_08320.
Ethanol <=> Acetaldehyde. Ethanol + 2 Ferricytochrome c <=> 2 Ferrocytochrome c + Acetaldehyde + 2 H+ (R05198, EC 1.1.2.8). Catalysed by alcohol dehydrogenase (cytochrome c): AL542_11380, AL542_17210.
2-Chloroethanol <=> Chloroacetaldehyde. 2-Chloroethanol + 2 Ferricytochrome c <=> Chloroacetaldehyde + 2 Ferrocytochrome c + 2 H+ (R05285, EC 1.1.2.8). Catalysed by alcohol dehydrogenase (cytochrome c): AL542_11380, AL542_17210.
trans-3-Chloro-2-propene-1-ol <=> trans-3-Chloroallyl aldehyde. trans-3-Chloro-2-propene-1-ol + NAD+ <=> trans-3-Chloroallyl aldehyde + NADH + H+ (R05233, EC 1.1.1.1). Catalysed by S-(hydroxymethyl)glutathione dehydrogenase / alcohol dehydrogenase: AL542_05950; acetaldehyde dehydrogenase / alcohol dehydrogenase: AL542_04110; alcohol dehydrogenase: AL542_02345.
cis-3-Chloro-2-propene-1-ol <=> cis-3-Chloroallyl aldehyde. cis-3-Chloro-2-propene-1-ol + NAD+ <=> cis-3-Chloroallyl aldehyde + NADH + H+ (R05234, EC 1.1.1.1). Catalysed by S-(hydroxymethyl)glutathione dehydrogenase / alcohol dehydrogenase: AL542_05950; acetaldehyde dehydrogenase / alcohol dehydrogenase: AL542_04110; alcohol dehydrogenase: AL542_02345.
Benzoylacetyl-CoA <=> Benzoyl-CoA. Benzoylacetyl-CoA + CoA <=> Benzoyl-CoA + Acetyl-CoA (R05506, EC 2.3.1.16). Catalysed by acetyl-CoA acyltransferase: fadI, fadA.
1-Hydroxymethylnaphthalene <=> 1-Naphthaldehyde. 1-Hydroxymethylnaphthalene + NAD+ <=> 1-Naphthaldehyde + NADH + H+ (R06917, EC 1.1.1.1). Catalysed by S-(hydroxymethyl)glutathione dehydrogenase / alcohol dehydrogenase: AL542_05950; acetaldehyde dehydrogenase / alcohol dehydrogenase: AL542_04110; alcohol dehydrogenase: AL542_02345.
(2-Naphthyl)methanol <=> 2-Naphthaldehyde. (2-Naphthyl)methanol + NAD+ <=> 2-Naphthaldehyde + NADH + H+ (R06927, EC 1.1.1.1). Catalysed by S-(hydroxymethyl)glutathione dehydrogenase / alcohol dehydrogenase: AL542_05950; acetaldehyde dehydrogenase / alcohol dehydrogenase: AL542_04110; alcohol dehydrogenase: AL542_02345.
2,4-Diamino-6-nitrotoluene <=> 2,4-Diamino-6-hydroxylaminotoluene (R08034, EC 1.12.99.6). Catalysed by uptake hydrogenase small subunit: AL542_16930; uptake hydrogenase large subunit: AL542_16935.
1D-chiro-Inositol <=> 1-Keto-D-chiro-inositol. 1D-chiro-Inositol + NAD+ <=> 1-Keto-D-chiro-inositol + NADH + H+ (R09951, EC 1.1.1.369). Catalysed by myo-inositol 2-dehydrogenase / D-chiro-inositol 1-dehydrogenase: iolG.
3,24-Dioxocholest-4-en-26-oyl-CoA <=> 3-Oxochol-4-en-24-oyl-CoA. 3,24-Dioxocholest-4-en-26-oyl-CoA + CoA <=> 3-Oxochol-4-en-24-oyl-CoA + Propanoyl-CoA (R13467, EC 2.3.1.16). Catalysed by acetyl-CoA acyltransferase: fadI, fadA.
3,22-Dioxochol-4-en-24-oyl-CoA <=> 3-Oxopregnene-20-carboxyl-CoA. 3,22-Dioxochol-4-en-24-oyl-CoA + CoA <=> 3-Oxopregnene-20-carboxyl-CoA + Acetyl-CoA (R13471, EC 2.3.1.16). Catalysed by acetyl-CoA acyltransferase: fadI, fadA.
3-[(3aS,4S,5R,7aS)-5-Hydroxy-7a-methyl-1-oxooctahydro-1H-inden-4-yl]-3-oxopropanoyl-CoA <=> (3aS,4S,5R,7aS)-5-Hydroxy-7a-methyl-1-oxooctahydro-1H-indene-4-carboxyl-CoA + Acetyl-CoA. 3-[(3aS,4S,5R,7aS)-5-Hydroxy-7a-methyl-1-oxooctahydro-1H-inden-4-yl]-3-oxopropanoyl-CoA + CoA <=> (3aS,4S,5R,7aS)-5-Hydroxy-7a-methyl-1-oxooctahydro-1H-indene-4-carboxyl-CoA + Acetyl-CoA (R13479, EC 2.3.1.16). Catalysed by acetyl-CoA acyltransferase: fadI, fadA.
9-Carboxy-6-methyl-3,7-dioxononanoyl-CoA <=> 7-Carboxy-4-methyl-5-oxoheptanoyl-CoA. 9-Carboxy-6-methyl-3,7-dioxononanoyl-CoA + CoA <=> 7-Carboxy-4-methyl-5-oxoheptanoyl-CoA + Acetyl-CoA (R13483, EC 2.3.1.16). Catalysed by acetyl-CoA acyltransferase: fadI, fadA.
Guanidine <=> Carboxyguanidine. ATP + Guanidine + HCO3- <=> ADP + Orthophosphate + Carboxyguanidine (R13626, EC 6.3.4.26). Catalysed by urea/guanidine carboxylase: AL542_03400.

Other genes on the map
torC (AL542_00080): pentaheme c-type cytochrome TorC [K03532]
AL542_17750: pentaheme c-type cytochrome TorC [K03532]
AL542_17760: molecular chaperone TorD [K03533]
fdx (AL542_13060): ISC system 2Fe-2S type ferredoxin [K04755]

Modules complete in this genome
Ectoine biosynthesis, aspartate => ectoine (M00033)
Pentose phosphate pathway (Pentose phosphate cycle) (M00004)
Pentose phosphate pathway, oxidative phase, glucose-6P => ribulose-5P (M00006)
Pentose phosphate pathway, non-oxidative phase, fructose-6P => ribose-5P (M00007)
Entner-Doudoroff pathway, glucose-6P => glyceraldehyde-3P + pyruvate (M00008)
Assimilatory sulfate reduction, sulfate => H2S (M00176)
Phosphate acetyltransferase-acetate kinase pathway, acetyl-CoA => acetate (M00579)
CAM (Crassulacean acid metabolism), dark (M00168)
Ectoine degradation, ectoine => aspartate (M00919)
Methylcitrate cycle (M00982)
Sulfur reduction, sulfur => sulfide (M00986)
